Streptococcus_danieliae_DSM22233.comb (thh32/MiMiC2): L-isoleucine degradation I
Organism: Streptococcus danieliae
18 reactions and 1 gene.
The model file names no subsystems; reactions are grouped by the subsystem or pathway that their identifiers have in BiGG, VMH, KEGG or MetaCyc, so a group may be only a fragment of its pathway.

reaction | equation | compartment | EC | gene rule | PMID
rxn03288_c0: acetyl-CoA C-acyltransferase, putative / 3-ketoacyl-CoA thiolase, putative | CoA + 3alpha,7alpha-Dihydroxy-5beta-24-oxocholestanoyl-CoA => Propionyl-CoA + Chenodeoxyglycocholoyl-CoA | cytosol | 2.3.1.16 | NODE_26_length_3378_cov_1.158134_1367_396 | -
rxn00676_c0: acetyl-CoA:propanoyl-CoA 2-C-acetyltransferase | Acetyl-CoA + Propionyl-CoA <=> CoA + 2-Methylacetoacetyl-CoA | cytosol | 2.3.1.16 | NODE_26_length_3378_cov_1.158134_1367_396 | -
rxn03796_c0: rxn03796 | CoA + Benzoyl acetyl-CoA <=> H+ + Acetyl-CoA + Benzoyl-CoA | cytosol | 2.3.1.16 | NODE_26_length_3378_cov_1.158134_1367_396 | -
rxn00874_c0: butanoyl-CoA:acetyl-CoA C-butanoyltransferase | Acetyl-CoA + Butyryl-CoA <=> CoA + 3-Oxohexanoyl-CoA | cytosol | 2.3.1.16, 2.3.1.9 | NODE_26_length_3378_cov_1.158134_1367_396 | -
rxn02680_c0: Octanoyl-CoA:acetyl-CoA C-acyltransferase | Acetyl-CoA + Octanoyl-CoA <=> CoA + 3-Oxodecanoyl-CoA | cytosol | 2.3.1.16 | NODE_26_length_3378_cov_1.158134_1367_396 | -
rxn02804_c0: myristoyl-CoA:acetylCoA C-myristoyltransferase | Acetyl-CoA + Myristoyl-CoA <=> CoA + 3-Oxopalmitoyl-CoA | cytosol | 2.3.1.16 | NODE_26_length_3378_cov_1.158134_1367_396 | -
rxn03243_c0: Decanoyl-CoA:acetyl-CoA C-acyltransferase | Acetyl-CoA + Decanoyl-CoA <=> CoA + 3-Oxododecanoyl-CoA | cytosol | 2.3.1.16 | NODE_26_length_3378_cov_1.158134_1367_396 | -
rxn03248_c0: Hexanoyl-CoA:acetyl-CoA C-acyltransferase | Acetyl-CoA + Hexanoyl-CoA <=> CoA + 3-Oxooctanoyl-CoA | cytosol | 2.3.1.16 | NODE_26_length_3378_cov_1.158134_1367_396 | -
rxn05831_c0: Acyl-CoA:acetyl-CoA C-acyltransferase | Acetyl-CoA + Acyl-CoA <=> CoA + 3-Oxoacyl-CoA | cytosol | 2.3.1.16 | NODE_26_length_3378_cov_1.158134_1367_396 | -
rxn06510_c0: Lauroyl-CoA:acetyl-CoA C-acyltransferase | Acetyl-CoA + Lauroyl-CoA <=> CoA + 3-Oxotetradecanoyl-CoA | cytosol | 2.3.1.16 | NODE_26_length_3378_cov_1.158134_1367_396 | -
rxn07681_c0: rxn07681 | Acetyl-CoA + OPC6-CoA <=> CoA + 3-Oxo-OPC8-CoA | cytosol | 2.3.1.16 | NODE_26_length_3378_cov_1.158134_1367_396 | -
rxn07685_c0: rxn07685 | Acetyl-CoA + OPC4-CoA <=> CoA + 3-Oxo-OPC6-CoA | cytosol | 2.3.1.16 | NODE_26_length_3378_cov_1.158134_1367_396 | -
rxn07689_c0: rxn07689 | Acetyl-CoA + (+)-7-Isojasmonic acid CoA <=> CoA + 3-Oxo-OPC4-CoA | cytosol | 2.3.1.16 | NODE_26_length_3378_cov_1.158134_1367_396 | -
rxn07727_c0: rxn07727 | Acetyl-CoA + (4Z,7Z,10Z,13Z,16Z,19Z)-Docosahexaenoyl-CoA <=> CoA + (6Z,9Z,12Z,15Z,18Z,21Z)-3-Oxotetracosahexa-6,9,12,15,18,21-enoyl-CoA | cytosol | 2.3.1.16 | NODE_26_length_3378_cov_1.158134_1367_396 | -
rxn07743_c0: rxn07743 | Acetyl-CoA + (4Z,7Z,10Z,13Z,16Z)-Docosapentaenoyl-CoA <=> CoA + (6Z,9Z,12Z,15Z,18Z)-3-Oxotetracosapenta-6,9,12,15,18-enoyl-CoA | cytosol | 2.3.1.16 | NODE_26_length_3378_cov_1.158134_1367_396 | -
rxn07880_c0: 7-methyl-3-oxo-6-octenoyl-CoA:acetyl-CoA C-acyltransferase | CoA + 7-Methyl-3-oxo-6-octenoyl-CoA <=> Acetyl-CoA + 5-Methylhex-4-enoyl-CoA | cytosol | 2.3.1.16 | NODE_26_length_3378_cov_1.158134_1367_396 | -
rxn07884_c0: 3-methylcrotonyl-CoA:acetyl-CoA C-acyltransferase | CoA + 5-Methyl-3-oxo-4-hexenoyl-CoA <=> H+ + Acetyl-CoA + Dimethylacryloyl-CoA | cytosol | 2.3.1.16 | NODE_26_length_3378_cov_1.158134_1367_396 | -
rxn08767_c0: 3-ketoacyl-CoA thiolase | CoA + 3-Oxostearoyl-CoA => H+ + Acetyl-CoA + Palmitoyl-CoA | cytosol | 2.3.1.16 | NODE_26_length_3378_cov_1.158134_1367_396 | -